KBase model GCF_000092925.1: Glycolysis / Gluconeogenesis
Organism: Ancylobacter novellus DSM 506
23 reactions and 39 genes.
The model file names no subsystems; reactions are grouped by the subsystem or pathway that their identifiers have in BiGG, VMH, KEGG or MetaCyc, so a group may be only a fragment of its pathway.

1. ATP:oxaloacetate carboxy-lyase (transphosphorylating;phosphoenolpyruvate-forming) (rxn00247_c0), EC 4.1.1.49
   ATP + Oxaloacetate -> ADP + CO2 + Phosphoenolpyruvate  (cytosol)
   Genes: SNOV_RS21770
   KEGG R00341

2. ATP:pyruvate 2-O-phosphotransferase (rxn00148_c0), EC 2.7.1.40
   ATP + Pyruvate <-> ADP + Phosphoenolpyruvate + H+  (cytosol)
   Genes: SNOV_RS15695
   KEGG R00200

3. 2-phospho-D-glycerate hydro-lyase (phosphoenolpyruvate-forming) (rxn00459_c0), EC 4.2.1.11
   2-Phospho-D-glycerate <-> H2O + Phosphoenolpyruvate  (cytosol)
   Genes: SNOV_RS09010
   KEGG R00658

4. (S)-Lactate:NAD+ oxidoreductase (rxn00499_c0), EC 1.1.1.27
   NAD + L-Lactate <-> NADH + Pyruvate + H+  (cytosol)
   Genes: SNOV_RS03430 and SNOV_RS16775 and SNOV_RS12535 and SNOV_RS09580 and SNOV_RS20250
   KEGG R00703

5. pyruvate:thiamin diphosphate acetaldehydetransferase (decarboxylating) (rxn00011_c0), EC 1.2.4.1, 2.2.1.6, 4.1.1.1
   Pyruvate + TPP + H+ -> CO2 + 2-Hydroxyethyl-ThPP  (cytosol)
   Genes: SNOV_RS19200 or (SNOV_RS01655 and SNOV_RS01660) or SNOV_RS15900 or (SNOV_RS08975 and SNOV_RS08985)
   KEGG R00014

6. 2-(alpha-Hydroxyethyl)thiamine diphosphate:lipoamide (rxn02342_c0), EC 1.2.4.1
   Lipoamide + 2-Hydroxyethyl-ThPP <-> TPP + S-Acetyldihydrolipoamide  (cytosol)
   Genes: SNOV_RS15900 or (SNOV_RS08975 and SNOV_RS08985)
   KEGG R03270

7. rxn00544 (rxn00544_c0), EC 4.1.1.1
   TPP + Acetaldehyde <-> 2-Hydroxyethyl-ThPP  (cytosol)
   Genes: SNOV_RS19200
   KEGG R00755

8. acetyl-CoA:enzyme N6-(dihydrolipoyl)lysine S-acetyltransferase (rxn01871_c0), EC 2.3.1.12
   Acetyl-CoA + Dihydrolipoamide <-> CoA + S-Acetyldihydrolipoamide  (cytosol)
   Genes: SNOV_RS08970 and SNOV_RS11415
   KEGG R02569

9. glycogen synthase (ADPGlc) (rxn08615_c0), EC 2.4.1.21
   ADPglucose + glycogen(n-1) <-> ADP + Glycogen  (cytosol)
   Genes: SNOV_RS12770

10. 2-Phospho-D-glycerate 2,3-phosphomutase (rxn01106_c0), EC 5.4.2.1, 5.4.2.11, 5.4.2.12
   2-Phospho-D-glycerate <-> 3-Phosphoglycerate  (cytosol)
   Genes: SNOV_RS01645
   KEGG R01518

11. ATP:3-phospho-D-glycerate 1-phosphotransferase (rxn01100_c0), EC 2.7.2.3
   ATP + 3-Phosphoglycerate <-> ADP + 1,3-Bisphospho-D-glycerate  (cytosol)
   Genes: SNOV_RS15230
   KEGG R01512

12. D-Glyceraldehyde-3-phosphate:NAD+ oxidoreductase(phosphorylating) (rxn00781_c0), EC 1.2.1.12, 1.2.1.59
   NAD + Phosphate + Glyceraldehyde3-phosphate <-> NADH + H+ + 1,3-Bisphospho-D-glycerate  (cytosol)
   Genes: SNOV_RS15225 and SNOV_RS06455
   KEGG R01061

13. 3-Phospho-D-glyceroyl phosphate phosphohydrolase (rxn01103_c0), EC 3.6.1.7
   H2O + 1,3-Bisphospho-D-glycerate -> Phosphate + H+ + 3-Phosphoglycerate  (cytosol)
   Genes: SNOV_RS07400
   KEGG R01515

14. D-Glyceraldehyde-3-phosphate:NADP+ oxidoreductase(phosphorylating) (rxn00782_c0), EC 1.2.1.13, 1.2.1.59
   NADPH + H+ + 1,3-Bisphospho-D-glycerate -> NADP + Phosphate + Glyceraldehyde3-phosphate  (cytosol)
   Genes: SNOV_RS15225
   KEGG R01063

15. D-glyceraldehyde-3-phosphate aldose-ketose-isomerase (rxn00747_c0), EC 5.3.1.1
   Glyceraldehyde3-phosphate <-> Glycerone-phosphate  (cytosol)
   Genes: SNOV_RS09070
   KEGG R01015

16. Ethanol:NAD+ oxidoreductase (rxn00543_c0), EC 1.1.1.1, 1.1.1.71
   NAD + Ethanol <-> NADH + H+ + Acetaldehyde  (cytosol)
   Genes: SNOV_RS15805 and SNOV_RS17350 and SNOV_RS11975 and SNOV_RS18135 and SNOV_RS04695
   KEGG R00754

17. Acetaldehyde:NAD+ oxidoreductase (rxn00506_c0), EC 1.2.1.3, 1.2.1.5
   H2O + NAD + Acetaldehyde -> NADH + Acetate + 2 H+  (cytosol)
   Genes: SNOV_RS21835 and SNOV_RS06490 and SNOV_RS12050 and SNOV_RS21300 and SNOV_RS10255
   KEGG R00710

18. Acetate:CoA ligase (AMP-forming) (rxn00175_c0), EC 6.2.1.1
   ATP + CoA + Acetate <-> PPi + AMP + Acetyl-CoA + H+  (cytosol)
   Genes: SNOV_RS15290 and SNOV_RS13990
   KEGG R00235

19. alpha-D-Glucose 1-phosphate 1,6-phosphomutase (rxn00704_c0), EC 5.4.2.2, 5.4.2.5
   Glucose-1-phosphate <-> D-glucose-6-phosphate  (cytosol)
   Genes: SNOV_RS11240
   KEGG R08639

20. alpha-D-Glucose 6-phosphate ketol-isomerase (rxn01977_c0), EC 5.1.3.15, 5.3.1.9
   D-glucose-6-phosphate <-> beta-D-Glucose 6-phosphate  (cytosol)
   Genes: SNOV_RS11245
   KEGG R02739

21. beta-D-Glucose 6-phosphate ketol-isomerase (rxn02380_c0), EC 5.3.1.9
   beta-D-Glucose 6-phosphate <-> D-fructose-6-phosphate  (cytosol)
   Genes: SNOV_RS11245
   KEGG R03321

22. ATP:beta-D-glucose 6-phosphotransferase (rxn01169_c0), EC 2.7.1.1, 2.7.1.2
   ATP + beta-D-Glucose <-> ADP + H+ + beta-D-Glucose 6-phosphate  (cytosol)
   Genes: SNOV_RS14020
   KEGG R01600

23. D-glucose 1-epimerase (rxn01171_c0), EC 5.1.3.3
   D-Glucose <-> beta-D-Glucose  (cytosol)
   Genes: SNOV_RS00590
   KEGG R01602